Glyoxylate Metabolism in an organism or community that the file does not name
Subsystem of SRR9206274.asm1 (Gibbons-Lab/2021_microbiome_course_data), a genome-scale metabolic model of an organism or community that the file does not name. It holds 4 reactions and 3 genes.
The model file names no subsystems; reactions are grouped by the subsystem or pathway that their identifiers have in BiGG, VMH, KEGG or MetaCyc, so a group may be only a fragment of its pathway.

1. Dehydroglycine Hydratase (DHGLYH)
   Dehydroglycine + H2O + H+ => Glyoxylate + Ammonium  (cytosol)
   Genes: none (spontaneous)

2. Glyoxalate carboligase (GLXCL), EC 4.1.1.47
   2 Glyoxylate + H+ => 2-Hydroxy-3-oxopropanoate + CO2  (cytosol)
   Genes: k141_119_42

3. Glycolate dehydrogenase (NAD) (GLYCLTDx), EC 1.1.1.26, 1.1.1.29, 1.1.1.79
   Glyoxylate + H+ + NADH => Glycolate + NAD+  (cytosol)
   Genes: k141_37_41 or k141_48_20

4. Glycolate dehydrogenase (NADP) (GLYCLTDy), EC 1.1.1.79
   Glyoxylate + H+ + NADPH => Glycolate + NADP+  (cytosol)
   Genes: k141_37_41 or k141_48_20